One subsystem of Generated by homology with MetaCyc database (JunGeng/Microbiota-D3), a genome-scale metabolic model of Clostridiales bacterium: 5 reactions and 3 genes.

1. hydroxyethylthiazole kinase, EC 2.7.1.50
   ATP + 5-(2-hydroxyethyl)-4-methylthiazole => ADP + H+ + 4-methyl-5-(2-phosphooxyethyl)thiazole  (system)
   Genes: WP_008720366.1

2. TMP diphosphorylase;thiamine-phosphate diphosphorylase;thiamine monophosphate pyrophosphorylase;thiamine phosphate synthase, EC 2.5.1.3
   4-amino-2-methyl-5-(diphosphooxymethyl)pyrimidine + H+ + 4-methyl-5-(2-phosphooxyethyl)thiazole => diphosphate + thiamine phosphate  (system)
   Genes: WP_040380413.1

3. thiamine pyrophosphokinase, EC 2.7.6.2
   ATP + thiamine => AMP + H+ + thiamine diphosphate  (system)
   Genes: WP_008716406.1

4. HMP kinase;4-amino-2-methyl-5-hydroxymethylpyrimidine kinase;hydroxymethylpyrimidine (HMP) kinase, EC 2.7.1.49
   ATP + 4-amino-2-methyl-5-pyrimidinemethanol => ADP + 4-amino-2-methyl-5-(phosphooxymethyl)pyrimidine + H+  (system)
   Genes: WP_040380413.1

5. 4-amino-2-methyl-5-phosphomethylpyrimidine kinase;HMP-P kinase;4-amino-2-methyl-5-hydroxymethylpyrimidine phosphate kinase;hydroxymethylpyrimidine phosphate (HMP-P) kinase, EC 2.7.4.7
   4-amino-2-methyl-5-(phosphooxymethyl)pyrimidine + ATP => ADP + 4-amino-2-methyl-5-(diphosphooxymethyl)pyrimidine  (system)
   Genes: WP_040380413.1

Subsystem: thiamine salvage IV (yeast)